AGORA2 Streptococcus agalactiae FSL S3 003: Pentose and glucuronate interconversions
Organism: Streptococcus agalactiae FSL S3 003
18 reactions and 23 genes.

1. D-Arabinonate hydro-lyase (ABNTHL)
   D-Arabinonate <=> 2-Dehydro-3-deoxy-D-xylonate + Water  (cytosol)
   Genes: WP_001270884.1

2. L-arabinitol:NADP oxidoreductase (ABTOXy), EC 1.1.1.21
   L-arabinitol + Nicotinamide adenine dinucleotide phosphate <=> L-arabinose + proton + Nicotinamide adenine dinucleotide phosphate - reduced  (cytosol)
   Genes: SAG0048_RS115950

3. L-arabinose isomerase (ARAI), EC 5.3.1.4
   L-arabinose <=> L-Ribulose  (cytosol)
   Genes: WP_001294263.1 or SAG0048_RS112250 or SAG0048_RS112420

4. 2-deoxy-D-gluconate 3-dehydrogenase (DOGDH)
   2-Deoxy-D-gluconate + Nicotinamide adenine dinucleotide <=> 3-Dehydro-2-deoxy-D-gluconate + proton + Nicotinamide adenine dinucleotide - reduced  (cytosol)
   Genes: SAG0048_RS111485

5. D-Gluconate:NAD+ 5-oxidoreductase (GLCNOR)
   D-gluconate + Nicotinamide adenine dinucleotide <=> 5-Dehydro-D-gluconate + proton + Nicotinamide adenine dinucleotide - reduced  (cytosol)
   Genes: WP_000139169.1

6. ATP:D-galacturonate 1-phosphotransferase (GLRNTPT)
   ATP + D-Galacturonate <=> ADP + D-Galacturonate 1-phosphate  (cytosol)
   Genes: udk

7. glucuronate isomerase (D-glucuronate) (GUI1), EC 5.3.1.12
   D-glucuronate <=> D-Fructuronate  (cytosol)
   Genes: WP_000885296.1 or SAG0048_RS114375

8. Mannonate oxidoreductase (MANAO), EC 1.1.1.57
   D-Mannonate + Nicotinamide adenine dinucleotide <=> D-Fructuronate + proton + Nicotinamide adenine dinucleotide - reduced  (cytosol)
   Genes: SAG0048_RS114365

9. glucuronate isomerase (D-galacturonate) (GUI2), EC 5.3.1.12
   D-Galacturonate <=> D-Tagaturonate  (cytosol)
   Genes: WP_000885296.1 or SAG0048_RS114375

10. D-mannonate hydrolyase (MNNH), EC 4.2.1.8
   D-Mannonate => 2-Dehydro-3-deoxy-D-gluconate + Water  (cytosol)
   Genes: WP_000426045.1 or SAG0048_RS114370

11. 2-dehydro-3-deoxygluconokinase (DDGLK), EC 2.7.1.178, 2.7.1.45
   2-Dehydro-3-deoxy-D-gluconate + ATP => 2-Dehydro-3-deoxy-D-gluconate 6-phosphate + ADP + proton  (cytosol)
   Genes: (SAG0048_RS111475 or SAG0048_RS114395) or SAG0048_RS113715

12. 2-deoxy-D-gluconate 3-dehydrogenase (DGC3D2)
   2-Dehydro-3-deoxy-D-gluconate + Nicotinamide adenine dinucleotide <=> 2,5-Diketo-3-deoxy-D-gluconate + proton + Nicotinamide adenine dinucleotide - reduced  (cytosol)
   Genes: SAG0048_RS111485

13. L-ribulose-5-phosphate 3-epimerase (RB5PE), EC 5.1.3.22, 5.-.-.-
   L-Ribulose 5-phosphate <=> L-Xylulose 5-phosphate  (cytosol)
   Genes: 1154806.3.1966_38.peg

14. L-ribulose-phosphate 4-epimerase (RBP4E), EC 5.1.3.4
   L-Ribulose 5-phosphate <=> D-xylulose 5-phosphate(2-)  (cytosol)
   Genes: SAG0048_RS111690 or WP_001129982.1

15. Rhamnulose-1-phosphate aldolase (xylulose-1-phosphate) (RMPA2), EC 4.1.2.19
   L-Xylulose 1-phosphate => Dihydroxyacetone phosphate + glycolaldehyde  (cytosol)
   Genes: SAG0048_RS111745

16. UDP galactose:undecaprenyl-phosphate galactose phosphotransferase (UCPGPT)
   Undecaprenyl phosphate + UDP-D-galactose(2-) <=> alpha-D-Galactosyl-diphosphoundecaprenol + UMP  (cytosol)
   Genes: SAG0048_RS116850

17. UDP-glucose 4,6-hydro-lyase (UDP-4-dehydro-6-deoxy-D-glucose-forming) (UDPG46HL)
   UDPglucose <=> Water + UDP-4-dehydro-6-deoxy-D-glucose  (cytosol)
   Genes: SAG0048_RS114370 or WP_000426045.1

18. xylose isomerase (XYLI1), EC 5.3.1.5
   aldehydo-D-xylose <=> D-xylulose  (cytosol)
   Genes: SAG0048_RS120390 or QOR44_RS02235

Genes: WP_001270884.1, SAG0048_RS115950, WP_001294263.1, SAG0048_RS112250, SAG0048_RS112420, SAG0048_RS111475, SAG0048_RS114395, SAG0048_RS113715, SAG0048_RS111485, WP_000139169.1, udk, WP_000885296.1, SAG0048_RS114375, SAG0048_RS114365, WP_000426045.1, SAG0048_RS114370, 1154806.3.1966_38.peg, SAG0048_RS111690, WP_001129982.1, SAG0048_RS111745, SAG0048_RS116850, SAG0048_RS120390, QOR44_RS02235